Vitamin B6 metabolism in Yarrowia lipolytica
Subsystem of Genome-scale model of Yarrowia lipolytica W29 (Wheeldon-Lab/iyali26_gem), a genome-scale metabolic model of Yarrowia lipolytica. It holds 8 reactions and 6 genes.

- H2O + 4-(phosphonooxy)-L-threonine → phosphate + 4-hydroxy-L-threonine in the cytoplasm. 4-hydroxy-L-threonine synthase (EC 4.2.3.1), encoded by YALI1_F30459g.
- H2O + oxygen + pyridoxamine 5'-phosphate → ammonium + hydrogen peroxide + pyridoxal 5'-phosphate in the cytoplasm. pyridoxamine 5'-phosphate oxidase (EC 1.4.3.5), encoded by YALI1_D17482g.
- oxygen + pyridoxine 5'-phosphate ⇌ hydrogen peroxide + pyridoxal 5'-phosphate in the cytoplasm. pyridoxine 5'-phosphate oxidase (EC 1.4.3.5), encoded by YALI1_D17482g.
- oxygen + pyridoxine → hydrogen peroxide + pyridoxal in the cytoplasm. pyridoxine oxidase (EC 1.4.3.5), encoded by YALI1_D17482g.
- 2 H2O + ammonium + 0.5 oxygen + pyridoxal → 2 hydrogen peroxide + pyridoxamine in the cytoplasm. pyridoxal oxidase (EC 1.4.3.5), encoded by YALI1_D17482g.
- NADP(+)_C21H28N7O17P3 + pyridoxine ⇌ H+_p+1 + NADPH + pyridoxal in the cytoplasm. Pyridoxine:NADP+ 4-oxidoreductase (EC 1.1.1.65), encoded by YALI1_F03136g.
- D-ribulose 5-phosphate + L-glutamine + glyceraldehyde 3-phosphate + 2 H+_p+1 → 3 H2O + phosphate + L-glutamate + pyridoxal 5'-phosphate in the cytoplasm. NO NAME (EC 3.5.1.2, 4.3.3.6), encoded by YALI1_E24461g and YALI1_C33299g.
- ATP + pyridoxine → ADP + pyridoxine 5'-phosphate in the cytoplasm. pyridoxine kinase (EC 2.7.1.35, 2.7.1.-), encoded by COBRAProtein874.